A KEGG organism pathway
Organism: Lysinibacillus sp. SGAir0095 (Prokaryotes > Bacteria > Bacilli > Lysinibacillus)
Derived from the reference map by orthology, which does not show that the pathway is active here.

## Reaction sequence 1
1. 5-(2-Hydroxyethyl)-4-methylthiazole => 4-Methyl-5-(2-phosphooxyethyl)thiazole. ATP + 5-(2-Hydroxyethyl)-4-methylthiazole <=> ADP + 4-Methyl-5-(2-phosphooxyethyl)thiazole (R04448, EC 2.7.1.50). Catalysed by hydroxyethylthiazole kinase: C1N55_19475.
2. New starting compound: 4-Amino-5-hydroxymethyl-2-methylpyrimidine => 4-Amino-2-methyl-5-(phosphooxymethyl)pyrimidine. ATP + 4-Amino-5-hydroxymethyl-2-methylpyrimidine <=> ADP + 4-Amino-2-methyl-5-(phosphooxymethyl)pyrimidine (R03471, EC 2.7.1.49). Catalysed by hydroxymethylpyrimidine/phosphomethylpyrimidine kinase: thiD (C1N55_19470).
3. 4-Amino-2-methyl-5-(phosphooxymethyl)pyrimidine => 4-Amino-5-hydroxymethyl-2-methylpyrimidine diphosphate. ATP + 4-Amino-2-methyl-5-(phosphooxymethyl)pyrimidine <=> ADP + 4-Amino-5-hydroxymethyl-2-methylpyrimidine diphosphate (R04509, EC 2.7.4.7). Catalysed by hydroxymethylpyrimidine/phosphomethylpyrimidine kinase: thiD.
4. 4-Amino-5-hydroxymethyl-2-methylpyrimidine diphosphate + 4-Methyl-5-(2-phosphooxyethyl)thiazole => Thiamin monophosphate. 4-Amino-5-hydroxymethyl-2-methylpyrimidine diphosphate + 4-Methyl-5-(2-phosphooxyethyl)thiazole <=> Diphosphate + Thiamin monophosphate (R03223, EC 2.5.1.3). Catalysed by thiamine-phosphate pyrophosphorylase: C1N55_19465.

## Further reactions
* Adenylyl-[sulfur-carrier protein] => Thiocarboxy-[sulfur-carrier protein]. [Enzyme]-S-sulfanylcysteine + Adenylyl-[sulfur-carrier protein] + Reduced acceptor <=> AMP + Thiocarboxy-[sulfur-carrier protein] + [Enzyme]-cysteine + Acceptor (R07461, EC 2.8.1.4). Catalysed by tRNA uracil 4-sulfurtransferase: C1N55_14220.
* 4-Amino-5-hydroxymethyl-2-methylpyrimidine diphosphate + 2-(2-Carboxy-4-methylthiazol-5-yl)ethyl phosphate => Thiamin monophosphate. 4-Amino-5-hydroxymethyl-2-methylpyrimidine diphosphate + 2-(2-Carboxy-4-methylthiazol-5-yl)ethyl phosphate <=> Thiamin monophosphate + Diphosphate + CO2 (R10712, EC 2.5.1.3). Catalysed by thiamine-phosphate pyrophosphorylase: C1N55_19465.
* Thiamin monophosphate => Thiamine. Thiamin monophosphate + H2O <=> Thiamine + Orthophosphate (R02135, EC 3.1.3.1, 3.1.3.100). Catalysed by alkaline phosphatase: C1N55_16165; ribosome biogenesis GTPase / thiamine phosphate phosphatase: rsgA (C1N55_18875), rsgA (C1N55_06005).
* Thiamine => Thiamin diphosphate. ATP + Thiamine <=> AMP + Thiamin diphosphate (R00619, EC 2.7.6.2). Catalysed by thiamine pyrophosphokinase: C1N55_06015.
* Thiamin diphosphate => Thiamin monophosphate. Thiamin diphosphate + H2O <=> Thiamin monophosphate + Orthophosphate (R00615, EC 3.6.1.-). Catalysed by ribosome biogenesis GTPase / thiamine phosphate phosphatase: rsgA.
* Thiamin diphosphate => Thiamin triphosphate. Thiamin diphosphate + ADP <=> Thiamin triphosphate + AMP (R11319, EC 2.7.4.3). Catalysed by adenylate kinase: C1N55_19540.
* D-Glyceraldehyde 3-phosphate + Pyruvate => 1-Deoxy-D-xylulose 5-phosphate. Pyruvate + D-Glyceraldehyde 3-phosphate <=> 1-Deoxy-D-xylulose 5-phosphate + CO2 (R05636, EC 2.2.1.7). Catalysed by 1-deoxy-D-xylulose-5-phosphate synthase: C1N55_11795.
* [Enzyme]-cysteine + L-Cysteine => [Enzyme]-S-sulfanylcysteine. [Enzyme]-cysteine + L-Cysteine <=> [Enzyme]-S-sulfanylcysteine + L-Alanine (R07460, EC 2.8.1.7). Catalysed by cysteine desulfurase: C1N55_13855, C1N55_14225, C1N55_12730.

Name of this pathway: Thiamine metabolism - Lysinibacillus sp. SGAir0095
KEGG pathway lyg00730
Class: Metabolism > Metabolism of cofactors and vitamins

## Modules complete in this genome
* Thiamine salvage pathway, HMP/HET => TMP (M00899)
